A KEGG organism pathway
Organism: Lactiplantibacillus plantarum WCFS1 (Prokaryotes > Bacteria > Bacilli > Lactiplantibacillus)
Derived from the reference map by orthology, which does not show that the pathway is active here.

Reaction sequence 1:
1. 5-(2-Hydroxyethyl)-4-methylthiazole => 4-Methyl-5-(2-phosphooxyethyl)thiazole. ATP + 5-(2-Hydroxyethyl)-4-methylthiazole <=> ADP + 4-Methyl-5-(2-phosphooxyethyl)thiazole (R04448, EC 2.7.1.50). Catalysed by hydroxyethylthiazole kinase: thiM (lp_0113).
2. New starting compound: 4-Amino-5-hydroxymethyl-2-methylpyrimidine => 4-Amino-2-methyl-5-(phosphooxymethyl)pyrimidine. ATP + 4-Amino-5-hydroxymethyl-2-methylpyrimidine <=> ADP + 4-Amino-2-methyl-5-(phosphooxymethyl)pyrimidine (R03471, EC 2.7.1.49). Catalysed by hydroxymethylpyrimidine/phosphomethylpyrimidine kinase: thiD (lp_0114).
3. 4-Amino-2-methyl-5-(phosphooxymethyl)pyrimidine => 4-Amino-5-hydroxymethyl-2-methylpyrimidine diphosphate. ATP + 4-Amino-2-methyl-5-(phosphooxymethyl)pyrimidine <=> ADP + 4-Amino-5-hydroxymethyl-2-methylpyrimidine diphosphate (R04509, EC 2.7.4.7). Catalysed by hydroxymethylpyrimidine/phosphomethylpyrimidine kinase: thiD.
4. 4-Amino-5-hydroxymethyl-2-methylpyrimidine diphosphate + 4-Methyl-5-(2-phosphooxyethyl)thiazole => Thiamin monophosphate. 4-Amino-5-hydroxymethyl-2-methylpyrimidine diphosphate + 4-Methyl-5-(2-phosphooxyethyl)thiazole <=> Diphosphate + Thiamin monophosphate (R03223, EC 2.5.1.3). Catalysed by thiamine-phosphate pyrophosphorylase: thiE (lp_0115).

Further reactions:
Adenylyl-[sulfur-carrier protein] => Thiocarboxy-[sulfur-carrier protein]. [Enzyme]-S-sulfanylcysteine + Adenylyl-[sulfur-carrier protein] + Reduced acceptor <=> AMP + Thiocarboxy-[sulfur-carrier protein] + [Enzyme]-cysteine + Acceptor (R07461, EC 2.8.1.4). Catalysed by tRNA uracil 4-sulfurtransferase: thiI (lp_2325).
4-Amino-5-hydroxymethyl-2-methylpyrimidine diphosphate + 2-(2-Carboxy-4-methylthiazol-5-yl)ethyl phosphate => Thiamin monophosphate. 4-Amino-5-hydroxymethyl-2-methylpyrimidine diphosphate + 2-(2-Carboxy-4-methylthiazol-5-yl)ethyl phosphate <=> Thiamin monophosphate + Diphosphate + CO2 (R10712, EC 2.5.1.3). Catalysed by thiamine-phosphate pyrophosphorylase: thiE.
Thiamin monophosphate => Thiamine. Thiamin monophosphate + H2O <=> Thiamine + Orthophosphate (R02135, EC 3.1.3.100). Catalysed by ribosome biogenesis GTPase / thiamine phosphate phosphatase: lp_1620, rsgA (lp_1687).
Thiamine => Thiamin diphosphate. ATP + Thiamine <=> AMP + Thiamin diphosphate (R00619, EC 2.7.6.2). Catalysed by thiamine pyrophosphokinase: tpk (lp_1622).
Thiamin diphosphate => Thiamin monophosphate. Thiamin diphosphate + H2O <=> Thiamin monophosphate + Orthophosphate (R00615, EC 3.6.1.-). Catalysed by ribosome biogenesis GTPase / thiamine phosphate phosphatase: lp_1620, rsgA.
Thiamin diphosphate => Thiamin triphosphate. Thiamin diphosphate + ADP <=> Thiamin triphosphate + AMP (R11319, EC 2.7.4.3). Catalysed by adenylate kinase: adk (lp_1058).
D-Glyceraldehyde 3-phosphate + Pyruvate => 1-Deoxy-D-xylulose 5-phosphate. Pyruvate + D-Glyceraldehyde 3-phosphate <=> 1-Deoxy-D-xylulose 5-phosphate + CO2 (R05636, EC 2.2.1.7). Catalysed by 1-deoxy-D-xylulose-5-phosphate synthase: dxs (lp_2610).
[Enzyme]-cysteine + L-Cysteine => [Enzyme]-S-sulfanylcysteine. [Enzyme]-cysteine + L-Cysteine <=> [Enzyme]-S-sulfanylcysteine + L-Alanine (R07460, EC 2.8.1.7). Catalysed by cysteine desulfurase: csd2 (lp_2326), iscS (lp_2180).

This pathway is Thiamine metabolism - Lactiplantibacillus plantarum WCFS1.
KEGG pathway lpl00730
Class: Metabolism > Metabolism of cofactors and vitamins

Modules complete in this genome:
Thiamine salvage pathway, HMP/HET => TMP (M00899)
